Organism: Homo sapiens
Category: Metabolite Pathway / Metabolic

Description:
A triglyceride (TG, triacylglycerol, TAG, or triacylglyceride) is an ester derived from glycerol and three fatty acids. Triglycerides are the main constituents of body fat in humans and other animals, as well as vegetable fat. They are also present in the blood to enable the bidirectional transference of adipose fat and blood glucose from the liver, and are a major component of human skin oils. (Wikipedia) De novo biosynthesis of triglycerides is also known as the phosphatidic acid pathway, and it is mainly associated with the liver and adipose tissue. All membrane-localized enzymes are coloured dark green in the image. First, dihydroxyacetone phosphate (or glycerone phosphate) from glycolysis is used by the cytosolic enzyme glycerol-3-phosphate dehydrogenase [NAD(+)] to synthesize sn-glycerol 3-phosphate. Second, the mitochondrial outer membrane enzyme glycerol-3-phosphate acyltransferase esterifies an acyl-group to the sn-1 position of sn-glycerol 3-phosphate to form 1-acyl-sn-glycerol 3-phosphate (lysophosphatidic acid or LPA). The next three steps are localized to the endoplasmic reticulum membrane. The enzyme 1-acyl-sn-glycerol-3-phosphate acyltransferase converts LPA into phosphatidic acid (1,2-diacyl-sn-glycerol 3-phosphate) by esterifying an acyl-group to the sn-2 position of the glycerol backbone. Next, magnesium-dependent phosphatidate phosphatase catalyzes the conversion of phosphatidic acid into diacylglycerol. Last, the enzyme diacylglycerol O-acyltransferase synthesizes triacylglycerol from diacylglycerol and a fatty acyl-CoA.

Reactions:
1. NADH + Dihydroxyacetone phosphate + Hydrogen Ion => NAD + Glycerol 3-phosphate; enzyme: Glycerol-3-phosphate dehydrogenase [NAD(+)], cytoplasmic (GPD1)
2. gamma-Linolenoyl-CoA + Glycerol 3-phosphate => Coenzyme A + LPA(18:3(6Z,9Z,12Z)/0:0); enzyme: Glycerol-3-phosphate acyltransferase 1, mitochondrial (GPAM)
3. LPA(18:3(6Z,9Z,12Z)/0:0) + cis-Vaccenoyl-CoA => Coenzyme A + PA(18:3(6Z,9Z,12Z)/18:1(11Z)); enzyme: 1-acyl-sn-glycerol-3-phosphate acyltransferase alpha (AGPAT1)
4. Water + PA(18:3(6Z,9Z,12Z)/18:1(11Z)) => DG(18:3(6Z,9Z,12Z)/18:1(11Z)/0:0) + Phosphate; enzyme: Phosphatidate phosphatase LPIN1 (LPIN1)
5. Clupanodonoyl-CoA + DG(18:3(6Z,9Z,12Z)/18:1(11Z)/0:0) => Coenzyme A + TG(18:3(6Z,9Z,12Z)/18:1(11Z)/22:5(7Z,10Z,13Z,16Z,19Z)); enzyme: Diacylglycerol O-acyltransferase 1 (DGAT1)

Linked pathways:
Glycolysis via Dihydroxyacetone phosphate

Proteins:
Glycerol-3-phosphate acyltransferase 1, mitochondrial (GPAM, Q9HCL2); Glycerol-3-phosphate dehydrogenase [NAD(+)], cytoplasmic (GPD1, P21695); 1-acyl-sn-glycerol-3-phosphate acyltransferase alpha (AGPAT1, Q99943); Diacylglycerol O-acyltransferase 1 (DGAT1, O75907); Phosphatidate phosphatase LPIN1 (LPIN1, Q14693)

Metabolites:
Clupanodonoyl-CoA; Coenzyme A; DG(18:3(6Z,9Z,12Z)/18:1(11Z)/0:0); Dihydroxyacetone phosphate; Glycerol 3-phosphate; Hydrogen Ion; LPA(18:3(6Z,9Z,12Z)/0:0); NAD; NADH; PA(18:3(6Z,9Z,12Z)/18:1(11Z)); Phosphate; TG(18:3(6Z,9Z,12Z)/18:1(11Z)/22:5(7Z,10Z,13Z,16Z,19Z)); Water; cis-Vaccenoyl-CoA; gamma-Linolenoyl-CoA

References:
PMID 18238778, PMID 21873652, PMID 16214399, PMID 8944226, PMID 24549054, PMID 7772607, PMID 14702039, PMID 17974005

Pathway: De Novo Triacylglycerol Biosynthesis TG(18:3(6Z,9Z,12Z)/18:1(11Z)/22:5(7Z,10Z,13Z,16Z,19Z)) (SMP0024532, PW025407)